Treponema_bryantii_NK4A124_[TrebryNK4A124_FD] (thh32/MiMiC2), a genome-scale metabolic model of Treponema bryantii NK4A124: subsystems with one or two reactions (part 2 of 3)

4-hydroxyphenylpyruvate biosynthesis
- 2-Oxoglutarate + L-Tryptophan <=> L-Glutamate + Indolepyruvate in the cytosol. L-Tryptophan:2-oxoglutarate aminotransferase (EC 2.6.1.1, 2.6.1.57, 2.6.1.27), encoded by scaffold00004_81710_80571.
- 2-Oxoglutarate + 5-Hydroxy-L-tryptophan <=> L-Glutamate + 5-Hydroxyindolepyruvate in the cytosol. 5-Hydroxy-L-tryptophan:2-oxoglutarate aminotransferase (EC 2.6.1.1, 2.6.1.57, 2.6.1.27), encoded by scaffold00004_81710_80571.

L-tyrosine degradation IV (to 4-methylphenol)
- 2-Oxoglutarate + L-Tryptophan <=> L-Glutamate + Indolepyruvate in the cytosol. L-Tryptophan:2-oxoglutarate aminotransferase (EC 2.6.1.1, 2.6.1.57, 2.6.1.27), encoded by scaffold00004_81710_80571.
- 2-Oxoglutarate + 5-Hydroxy-L-tryptophan <=> L-Glutamate + 5-Hydroxyindolepyruvate in the cytosol. 5-Hydroxy-L-tryptophan:2-oxoglutarate aminotransferase (EC 2.6.1.1, 2.6.1.57, 2.6.1.27), encoded by scaffold00004_81710_80571.

atromentin biosynthesis
- 2-Oxoglutarate + L-Tryptophan <=> L-Glutamate + Indolepyruvate in the cytosol. L-Tryptophan:2-oxoglutarate aminotransferase (EC 2.6.1.1, 2.6.1.57, 2.6.1.27), encoded by scaffold00004_81710_80571.
- 2-Oxoglutarate + 5-Hydroxy-L-tryptophan <=> L-Glutamate + 5-Hydroxyindolepyruvate in the cytosol. 5-Hydroxy-L-tryptophan:2-oxoglutarate aminotransferase (EC 2.6.1.1, 2.6.1.57, 2.6.1.27), encoded by scaffold00004_81710_80571.

L-tyrosine degradation V (Stickland reaction)
- 2-Oxoglutarate + L-Tryptophan <=> L-Glutamate + Indolepyruvate in the cytosol. L-Tryptophan:2-oxoglutarate aminotransferase (EC 2.6.1.1, 2.6.1.57, 2.6.1.27), encoded by scaffold00004_81710_80571.
- 2-Oxoglutarate + 5-Hydroxy-L-tryptophan <=> L-Glutamate + 5-Hydroxyindolepyruvate in the cytosol. 5-Hydroxy-L-tryptophan:2-oxoglutarate aminotransferase (EC 2.6.1.1, 2.6.1.57, 2.6.1.27), encoded by scaffold00004_81710_80571.

indole-3-acetate biosynthesis VI (bacteria)
- 2-Oxoglutarate + L-Tryptophan <=> L-Glutamate + Indolepyruvate in the cytosol. L-Tryptophan:2-oxoglutarate aminotransferase (EC 2.6.1.1, 2.6.1.57, 2.6.1.27), encoded by scaffold00004_81710_80571.
- 2-Oxoglutarate + 5-Hydroxy-L-tryptophan <=> L-Glutamate + 5-Hydroxyindolepyruvate in the cytosol. 5-Hydroxy-L-tryptophan:2-oxoglutarate aminotransferase (EC 2.6.1.1, 2.6.1.57, 2.6.1.27), encoded by scaffold00004_81710_80571.

L-tryptophan degradation IV (via indole-3-lactate)
- 2-Oxoglutarate + L-Tryptophan <=> L-Glutamate + Indolepyruvate in the cytosol. L-Tryptophan:2-oxoglutarate aminotransferase (EC 2.6.1.1, 2.6.1.57, 2.6.1.27), encoded by scaffold00004_81710_80571.
- 2-Oxoglutarate + 5-Hydroxy-L-tryptophan <=> L-Glutamate + 5-Hydroxyindolepyruvate in the cytosol. 5-Hydroxy-L-tryptophan:2-oxoglutarate aminotransferase (EC 2.6.1.1, 2.6.1.57, 2.6.1.27), encoded by scaffold00004_81710_80571.

L-tyrosine degradation I
- 2-Oxoglutarate + L-Tryptophan <=> L-Glutamate + Indolepyruvate in the cytosol. L-Tryptophan:2-oxoglutarate aminotransferase (EC 2.6.1.1, 2.6.1.57, 2.6.1.27), encoded by scaffold00004_81710_80571.
- 2-Oxoglutarate + 5-Hydroxy-L-tryptophan <=> L-Glutamate + 5-Hydroxyindolepyruvate in the cytosol. 5-Hydroxy-L-tryptophan:2-oxoglutarate aminotransferase (EC 2.6.1.1, 2.6.1.57, 2.6.1.27), encoded by scaffold00004_81710_80571.

L-tyrosine biosynthesis I
- 2-Oxoglutarate + L-Tryptophan <=> L-Glutamate + Indolepyruvate in the cytosol. L-Tryptophan:2-oxoglutarate aminotransferase (EC 2.6.1.1, 2.6.1.57, 2.6.1.27), encoded by scaffold00004_81710_80571.
- 2-Oxoglutarate + 5-Hydroxy-L-tryptophan <=> L-Glutamate + 5-Hydroxyindolepyruvate in the cytosol. 5-Hydroxy-L-tryptophan:2-oxoglutarate aminotransferase (EC 2.6.1.1, 2.6.1.57, 2.6.1.27), encoded by scaffold00004_81710_80571.

L-homophenylalanine biosynthesis
- 2-Oxoglutarate + L-Phenylalanine <=> L-Glutamate + Phenylpyruvate in the cytosol. L-Phenylalanine:2-oxoglutarate aminotransferase (EC 2.6.1.1, 2.6.1.57, 2.6.1.27), encoded by scaffold00004_81710_80571.

phenylethanol biosynthesis
- H+ + L-Phenylalanine => CO2 + Phenethylamine in the cytosol. L-phenylalanine carboxy-lyase (phenylethylamine-forming) (EC 4.1.1.28, 4.1.1.26, 4.1.1.27), encoded by scaffold00003_24979_26310.

pyruvate fermentation to lactate
- NAD + L-Lactate <=> H+ + NADH + Pyruvate in the cytosol. (S)-Lactate:NAD+ oxidoreductase (EC 1.1.1.27), encoded by scaffold00003_82574_83512.
- NAD + 3-Mercaptolactate <=> H+ + NADH + Mercaptopyruvate in the cytosol. 3-Mercaptolactate:NAD+ oxidoreductase (EC 1.1.1.27), encoded by scaffold00003_82574_83512.

D-xylose degradation IV
- NAD + Glycolate => Glyoxalate + H+ + NADH in the cytosol. Glycolate:NAD+ oxidoreductase (EC 1.1.1.29), encoded by scaffold00003_58638_59576.
- NAD + Glycerate <=> H+ + NADH + Hydroxypyruvate in the cytosol. D-Glycerate:NAD+ 2-oxidoreductase (EC 1.1.1.29), no gene assigned.

L-arabinose degradation IV
- NAD + Glycolate => Glyoxalate + H+ + NADH in the cytosol. Glycolate:NAD+ oxidoreductase (EC 1.1.1.29), encoded by scaffold00003_58638_59576.
- NAD + Glycerate <=> H+ + NADH + Hydroxypyruvate in the cytosol. D-Glycerate:NAD+ 2-oxidoreductase (EC 1.1.1.29), no gene assigned.

methanofuran biosynthesis
- H+ + L-Tyrosine => CO2 + Tyramine in the cytosol. L-tyrosine carboxy-lyase (tyramine-forming) (EC 4.1.1.28, 4.1.1.26, 4.1.1.27), encoded by scaffold00003_24979_26310.
- H+ + L-Dopa => CO2 + Dopamine in the cytosol. 3,4-Dihydroxy-L-phenylalanine carboxy-lyase (EC 4.1.1.28, 4.1.1.26, 4.1.1.27), encoded by scaffold00003_24979_26310.

hydroxycinnamic acid tyramine amides biosynthesis
- H+ + L-Tyrosine => CO2 + Tyramine in the cytosol. L-tyrosine carboxy-lyase (tyramine-forming) (EC 4.1.1.28, 4.1.1.26, 4.1.1.27), encoded by scaffold00003_24979_26310.
- H+ + L-Dopa => CO2 + Dopamine in the cytosol. 3,4-Dihydroxy-L-phenylalanine carboxy-lyase (EC 4.1.1.28, 4.1.1.26, 4.1.1.27), encoded by scaffold00003_24979_26310.

(S)-reticuline biosynthesis II
- H+ + L-Tyrosine => CO2 + Tyramine in the cytosol. L-tyrosine carboxy-lyase (tyramine-forming) (EC 4.1.1.28, 4.1.1.26, 4.1.1.27), encoded by scaffold00003_24979_26310.
- H+ + L-Dopa => CO2 + Dopamine in the cytosol. 3,4-Dihydroxy-L-phenylalanine carboxy-lyase (EC 4.1.1.28, 4.1.1.26, 4.1.1.27), encoded by scaffold00003_24979_26310.

salidroside biosynthesis
- H+ + L-Tyrosine => CO2 + Tyramine in the cytosol. L-tyrosine carboxy-lyase (tyramine-forming) (EC 4.1.1.28, 4.1.1.26, 4.1.1.27), encoded by scaffold00003_24979_26310.
- H+ + L-Dopa => CO2 + Dopamine in the cytosol. 3,4-Dihydroxy-L-phenylalanine carboxy-lyase (EC 4.1.1.28, 4.1.1.26, 4.1.1.27), encoded by scaffold00003_24979_26310.

octopamine biosynthesis
- H+ + L-Tyrosine => CO2 + Tyramine in the cytosol. L-tyrosine carboxy-lyase (tyramine-forming) (EC 4.1.1.28, 4.1.1.26, 4.1.1.27), encoded by scaffold00003_24979_26310.
- H+ + L-Dopa => CO2 + Dopamine in the cytosol. 3,4-Dihydroxy-L-phenylalanine carboxy-lyase (EC 4.1.1.28, 4.1.1.26, 4.1.1.27), encoded by scaffold00003_24979_26310.

Amaryllidacea alkaloids biosynthesis
- H+ + L-Tyrosine => CO2 + Tyramine in the cytosol. L-tyrosine carboxy-lyase (tyramine-forming) (EC 4.1.1.28, 4.1.1.26, 4.1.1.27), encoded by scaffold00003_24979_26310.
- H+ + L-Dopa => CO2 + Dopamine in the cytosol. 3,4-Dihydroxy-L-phenylalanine carboxy-lyase (EC 4.1.1.28, 4.1.1.26, 4.1.1.27), encoded by scaffold00003_24979_26310.

TYR-DEG-4HPAC
- H+ + L-Tyrosine => CO2 + Tyramine in the cytosol. L-tyrosine carboxy-lyase (tyramine-forming) (EC 4.1.1.28, 4.1.1.26, 4.1.1.27), encoded by scaffold00003_24979_26310.
- H+ + L-Dopa => CO2 + Dopamine in the cytosol. 3,4-Dihydroxy-L-phenylalanine carboxy-lyase (EC 4.1.1.28, 4.1.1.26, 4.1.1.27), encoded by scaffold00003_24979_26310.

beta-alanine degradation I
- CoA + NADP + 3-Oxopropanoate <=> H+ + NADPH + Malonyl-CoA in the cytosol. 3-oxopropanoate:NADP+ oxidoreductase (CoA-malonylating) (EC 1.2.1.75), encoded by scaffold00002_199958_198921.

myo-inositol degradation I
- CoA + NADP + 3-Oxopropanoate <=> H+ + NADPH + Malonyl-CoA in the cytosol. 3-oxopropanoate:NADP+ oxidoreductase (CoA-malonylating) (EC 1.2.1.75), encoded by scaffold00002_199958_198921.

beta-alanine degradation II
- CoA + NADP + 3-Oxopropanoate <=> H+ + NADPH + Malonyl-CoA in the cytosol. 3-oxopropanoate:NADP+ oxidoreductase (CoA-malonylating) (EC 1.2.1.75), encoded by scaffold00002_199958_198921.

acrylate degradation
- CoA + NADP + 3-Oxopropanoate <=> H+ + NADPH + Malonyl-CoA in the cytosol. 3-oxopropanoate:NADP+ oxidoreductase (CoA-malonylating) (EC 1.2.1.75), encoded by scaffold00002_199958_198921.

propanoyl-CoA degradation II
- CoA + NADP + 3-Oxopropanoate <=> H+ + NADPH + Malonyl-CoA in the cytosol. 3-oxopropanoate:NADP+ oxidoreductase (CoA-malonylating) (EC 1.2.1.75), encoded by scaffold00002_199958_198921.

jadomycin biosynthesis
- ATP + Acetyl-CoA + H2CO3 => H+ + ADP + Phosphate + Malonyl-CoA in the cytosol. Acetyl-CoA:carbon-dioxide ligase (ADP-forming) (EC 6.4.1.2), encoded by scaffold00002_240237_238762 and scaffold00019_29765_28032.

CMP-legionaminate biosynthesis I
- L-Glutamine + D-fructose-6-phosphate <=> L-Glutamate + D-Glucosamine phosphate in the cytosol. L-glutamine:D-fructose-6-phosphate isomerase (deaminating) (EC 2.6.1.16, 5.3.1.19), encoded by scaffold00016_42313_44223.
- L-Glutamine + 6-O-phosphonato-beta-D-fructofuranose <=> L-Glutamate + D-Glucosamine phosphate in the cytosol. L-glutamine:D-fructose-6-phosphate isomerase (deaminating) (EC 2.6.1.16, 5.3.1.19), encoded by scaffold00016_42313_44223.

UDP-N-acetyl-D-galactosamine biosynthesis III
- L-Glutamine + D-fructose-6-phosphate <=> L-Glutamate + D-Glucosamine phosphate in the cytosol. L-glutamine:D-fructose-6-phosphate isomerase (deaminating) (EC 2.6.1.16, 5.3.1.19), encoded by scaffold00016_42313_44223.
- L-Glutamine + 6-O-phosphonato-beta-D-fructofuranose <=> L-Glutamate + D-Glucosamine phosphate in the cytosol. L-glutamine:D-fructose-6-phosphate isomerase (deaminating) (EC 2.6.1.16, 5.3.1.19), encoded by scaffold00016_42313_44223.

UDP-N-acetyl-D-glucosamine biosynthesis II
- L-Glutamine + D-fructose-6-phosphate <=> L-Glutamate + D-Glucosamine phosphate in the cytosol. L-glutamine:D-fructose-6-phosphate isomerase (deaminating) (EC 2.6.1.16, 5.3.1.19), encoded by scaffold00016_42313_44223.
- L-Glutamine + 6-O-phosphonato-beta-D-fructofuranose <=> L-Glutamate + D-Glucosamine phosphate in the cytosol. L-glutamine:D-fructose-6-phosphate isomerase (deaminating) (EC 2.6.1.16, 5.3.1.19), encoded by scaffold00016_42313_44223.

UDP-N-acetyl-D-glucosamine biosynthesis I
- L-Glutamine + D-fructose-6-phosphate <=> L-Glutamate + D-Glucosamine phosphate in the cytosol. L-glutamine:D-fructose-6-phosphate isomerase (deaminating) (EC 2.6.1.16, 5.3.1.19), encoded by scaffold00016_42313_44223.
- L-Glutamine + 6-O-phosphonato-beta-D-fructofuranose <=> L-Glutamate + D-Glucosamine phosphate in the cytosol. L-glutamine:D-fructose-6-phosphate isomerase (deaminating) (EC 2.6.1.16, 5.3.1.19), encoded by scaffold00016_42313_44223.

trehalose degradation I (low osmolarity)
- H2O + Trehalose 6-phosphate => D-Glucose + D-glucose-6-phosphate in the cytosol. alpha,alpha-Trehalose-6-phosphate phosphoglucohydrolase (EC 3.2.1.93), encoded by scaffold00010_56816_58363.
- H2O + Trehalose 6-phosphate => beta-D-Glucose + beta-D-Glucose 6-phosphate in the cytosol. R06113 (EC 3.2.1.93), encoded by scaffold00010_56816_58363.

glycerol degradation I
- ATP + Glycerol => H+ + ADP + Glycerol-3-phosphate in the cytosol. ATP:glycerol 3-phosphotransferase (EC 2.7.1.30), encoded by scaffold00001_235803_234325.

GDP-D-rhamnose biosynthesis
- GDP-mannose => H2O + GDP-4-dehydro-D-rhamnose in the cytosol. GDP-mannose 4,6-hydro-lyase (GDP-4-dehydro-6-deoxy-D-mannose-forming) (EC 4.2.1.47), encoded by scaffold00008_172012_170990.

GDP-6-deoxy-D-talose biosynthesis
- GDP-mannose => H2O + GDP-4-dehydro-D-rhamnose in the cytosol. GDP-mannose 4,6-hydro-lyase (GDP-4-dehydro-6-deoxy-D-mannose-forming) (EC 4.2.1.47), encoded by scaffold00008_172012_170990.

GDP-D-perosamine biosynthesis
- GDP-mannose => H2O + GDP-4-dehydro-D-rhamnose in the cytosol. GDP-mannose 4,6-hydro-lyase (GDP-4-dehydro-6-deoxy-D-mannose-forming) (EC 4.2.1.47), encoded by scaffold00008_172012_170990.

GDP-L-colitose biosynthesis
- GDP-mannose => H2O + GDP-4-dehydro-D-rhamnose in the cytosol. GDP-mannose 4,6-hydro-lyase (GDP-4-dehydro-6-deoxy-D-mannose-forming) (EC 4.2.1.47), encoded by scaffold00008_172012_170990.

GDP-mycosamine biosynthesis
- GDP-mannose => H2O + GDP-4-dehydro-D-rhamnose in the cytosol. GDP-mannose 4,6-hydro-lyase (GDP-4-dehydro-6-deoxy-D-mannose-forming) (EC 4.2.1.47), encoded by scaffold00008_172012_170990.

L-cysteine degradation III
- 2-Oxoglutarate + L-Cysteine <=> L-Glutamate + Mercaptopyruvate in the cytosol. L-Cysteine:2-oxoglutarate aminotransferase (EC 2.6.1.1), encoded by scaffold00004_81710_80571.

L-cysteine biosynthesis VIII (Thermococcus kodakarensis)
- O-Acetyl-L-serine + H2S => Acetate + L-Cysteine in the cytosol. O3-acetyl-L-serine:hydrogen-sulfide 2-amino-2-carboxyethyltransferase (EC 2.5.1.47), no gene assigned.

L-cysteine biosynthesis IX (Trichomonas vaginalis)
- O-Acetyl-L-serine + H2S => Acetate + L-Cysteine in the cytosol. O3-acetyl-L-serine:hydrogen-sulfide 2-amino-2-carboxyethyltransferase (EC 2.5.1.47), no gene assigned.

glycine biosynthesis I
- H2O + Glycine + 5-10-Methylenetetrahydrofolate <=> L-Serine + Tetrahydrofolate in the cytosol. 5,10-Methylenetetrahydrofolate:glycine hydroxymethyltransferase (EC 2.1.2.1), encoded by scaffold00001_295480_296847.
- L-Serine + H4MPT => H2O + Glycine + 5,10-Methylenetetrahydromethanopterin in the cytosol. 5,10-methylenetetrahydromethanopterin:glycine hydroxymethyltransferase (EC 2.1.2.1), encoded by scaffold00001_295480_296847.

glycine betaine degradation II (mammalian)
- H2O + Glycine + 5-10-Methylenetetrahydrofolate <=> L-Serine + Tetrahydrofolate in the cytosol. 5,10-Methylenetetrahydrofolate:glycine hydroxymethyltransferase (EC 2.1.2.1), encoded by scaffold00001_295480_296847.
- L-Serine + H4MPT => H2O + Glycine + 5,10-Methylenetetrahydromethanopterin in the cytosol. 5,10-methylenetetrahydromethanopterin:glycine hydroxymethyltransferase (EC 2.1.2.1), encoded by scaffold00001_295480_296847.

glycine betaine degradation I
- H2O + Glycine + 5-10-Methylenetetrahydrofolate <=> L-Serine + Tetrahydrofolate in the cytosol. 5,10-Methylenetetrahydrofolate:glycine hydroxymethyltransferase (EC 2.1.2.1), encoded by scaffold00001_295480_296847.
- L-Serine + H4MPT => H2O + Glycine + 5,10-Methylenetetrahydromethanopterin in the cytosol. 5,10-methylenetetrahydromethanopterin:glycine hydroxymethyltransferase (EC 2.1.2.1), encoded by scaffold00001_295480_296847.

dTMP de novo biosynthesis (mitochondrial)
- H2O + Glycine + 5-10-Methylenetetrahydrofolate <=> L-Serine + Tetrahydrofolate in the cytosol. 5,10-Methylenetetrahydrofolate:glycine hydroxymethyltransferase (EC 2.1.2.1), encoded by scaffold00001_295480_296847.
- L-Serine + H4MPT => H2O + Glycine + 5,10-Methylenetetrahydromethanopterin in the cytosol. 5,10-methylenetetrahydromethanopterin:glycine hydroxymethyltransferase (EC 2.1.2.1), encoded by scaffold00001_295480_296847.

L-methionine salvage from L-homocysteine
- Homocysteine + 5-Methyltetrahydrofolate => L-Methionine + Tetrahydrofolate in the cytosol. 5-Methyltetrahydrofolate:L-homocysteine S-methyltransferase (EC 2.1.1.13), encoded by scaffold00004_400_2943.
- 5-Methyltetrahydropteroyltri-L-glutamate + Selenohomocysteine <=> Tetrahydropteroyltri-L-glutamate + Selenomethionine in the cytosol. 5-methyltetrahydropteroyltri-L-glutamate:L-selenohomocysteine Se-methyltransferase (EC 2.1.1.14), encoded by scaffold00004_400_2943 or scaffold00012_89554_91122.

glycogen biosynthesis I (from ADP-D-Glucose)
- ATP + Glucose-1-phosphate <=> PPi + ADPglucose in the cytosol. ATP:alpha-D-glucose-1-phosphate adenylyltransferase (EC 2.7.7.27), encoded by scaffold00001_9803_11059.

starch biosynthesis
- ATP + Glucose-1-phosphate <=> PPi + ADPglucose in the cytosol. ATP:alpha-D-glucose-1-phosphate adenylyltransferase (EC 2.7.7.27), encoded by scaffold00001_9803_11059.

glucosylglycerol biosynthesis
- ATP + Glucose-1-phosphate <=> PPi + ADPglucose in the cytosol. ATP:alpha-D-glucose-1-phosphate adenylyltransferase (EC 2.7.7.27), encoded by scaffold00001_9803_11059.

anthranilate degradation III (anaerobic)
- ATP + CoA + Anthranilate => AMP + PPi + Anthranilyl-CoA in the cytosol. Anthranilate:CoA ligase (AMP-forming) (EC 6.2.1.32), encoded by scaffold00008_129247_127658 or scaffold00009_126670_125147.
- ATP + CoA + N-Methylanthranilate => AMP + PPi + N-Methylanthraniloyl-CoA in the cytosol. N-Methylanthranilate:CoA ligase (AMP-forming) (EC 6.2.1.32), encoded by scaffold00008_129247_127658 or scaffold00009_126670_125147.

anthranilate degradation II (aerobic)
- ATP + CoA + Anthranilate => AMP + PPi + Anthranilyl-CoA in the cytosol. Anthranilate:CoA ligase (AMP-forming) (EC 6.2.1.32), encoded by scaffold00008_129247_127658 or scaffold00009_126670_125147.
- ATP + CoA + N-Methylanthranilate => AMP + PPi + N-Methylanthraniloyl-CoA in the cytosol. N-Methylanthranilate:CoA ligase (AMP-forming) (EC 6.2.1.32), encoded by scaffold00008_129247_127658 or scaffold00009_126670_125147.

2-heptyl-3-hydroxy-4(1H)-quinolone biosynthesis
- ATP + CoA + Anthranilate => AMP + PPi + Anthranilyl-CoA in the cytosol. Anthranilate:CoA ligase (AMP-forming) (EC 6.2.1.32), encoded by scaffold00008_129247_127658 or scaffold00009_126670_125147.
- ATP + CoA + N-Methylanthranilate => AMP + PPi + N-Methylanthraniloyl-CoA in the cytosol. N-Methylanthranilate:CoA ligase (AMP-forming) (EC 6.2.1.32), encoded by scaffold00008_129247_127658 or scaffold00009_126670_125147.

4-hydroxy-2(1H)-quinolone biosynthesis
- ATP + CoA + Anthranilate => AMP + PPi + Anthranilyl-CoA in the cytosol. Anthranilate:CoA ligase (AMP-forming) (EC 6.2.1.32), encoded by scaffold00008_129247_127658 or scaffold00009_126670_125147.
- ATP + CoA + N-Methylanthranilate => AMP + PPi + N-Methylanthraniloyl-CoA in the cytosol. N-Methylanthranilate:CoA ligase (AMP-forming) (EC 6.2.1.32), encoded by scaffold00008_129247_127658 or scaffold00009_126670_125147.

aurachin RE biosynthesis
- ATP + CoA + Anthranilate => AMP + PPi + Anthranilyl-CoA in the cytosol. Anthranilate:CoA ligase (AMP-forming) (EC 6.2.1.32), encoded by scaffold00008_129247_127658 or scaffold00009_126670_125147.
- ATP + CoA + N-Methylanthranilate => AMP + PPi + N-Methylanthraniloyl-CoA in the cytosol. N-Methylanthranilate:CoA ligase (AMP-forming) (EC 6.2.1.32), encoded by scaffold00008_129247_127658 or scaffold00009_126670_125147.

aurachin A, B, C and D biosynthesis
- ATP + CoA + Anthranilate => AMP + PPi + Anthranilyl-CoA in the cytosol. Anthranilate:CoA ligase (AMP-forming) (EC 6.2.1.32), encoded by scaffold00008_129247_127658 or scaffold00009_126670_125147.
- ATP + CoA + N-Methylanthranilate => AMP + PPi + N-Methylanthraniloyl-CoA in the cytosol. N-Methylanthranilate:CoA ligase (AMP-forming) (EC 6.2.1.32), encoded by scaffold00008_129247_127658 or scaffold00009_126670_125147.

formaldehyde assimilation III (dihydroxyacetone cycle)
- Phosphate + NAD + Glyceraldehyde3-phosphate <=> H+ + NADH + 1,3-Bisphospho-D-glycerate in the cytosol. D-Glyceraldehyde-3-phosphate:NAD+ oxidoreductase(phosphorylating) (EC 1.2.1.12), encoded by scaffold00002_255047_256060.
- ATP + 3-Phosphoglycerate <=> ADP + 1,3-Bisphospho-D-glycerate in the cytosol. ATP:3-phospho-D-glycerate 1-phosphotransferase (EC 2.7.2.3), encoded by scaffold00002_264645_265892.

arsenate detoxification V
- Phosphate + NAD + Glyceraldehyde3-phosphate <=> H+ + NADH + 1,3-Bisphospho-D-glycerate in the cytosol. D-Glyceraldehyde-3-phosphate:NAD+ oxidoreductase(phosphorylating) (EC 1.2.1.12), encoded by scaffold00002_255047_256060.

Calvin-Benson-Bassham cycle
- ATP + 3-Phosphoglycerate <=> ADP + 1,3-Bisphospho-D-glycerate in the cytosol. ATP:3-phospho-D-glycerate 1-phosphotransferase (EC 2.7.2.3), encoded by scaffold00002_264645_265892.
- H+ + NADPH + 1,3-Bisphospho-D-glycerate => Phosphate + NADP + Glyceraldehyde3-phosphate in the cytosol. D-Glyceraldehyde-3-phosphate:NADP+ oxidoreductase(phosphorylating) (EC 1.2.1.13), encoded by scaffold00002_255047_256063.

2'-deoxy-alpha-D-ribose 1-phosphate degradation
- deoxyribose-5-phosphate <=> Glyceraldehyde3-phosphate + Acetaldehyde in the cytosol. 2-deoxy-D-ribose-5-phosphate acetaldehyde-lyase (D-glyceraldehyde-3-phosphate-forming) (EC 4.1.2.4), encoded by scaffold00001_347314_346631.

2-deoxy-D-ribose degradation I
- deoxyribose-5-phosphate <=> Glyceraldehyde3-phosphate + Acetaldehyde in the cytosol. 2-deoxy-D-ribose-5-phosphate acetaldehyde-lyase (D-glyceraldehyde-3-phosphate-forming) (EC 4.1.2.4), encoded by scaffold00001_347314_346631.

canavanine biosynthesis
- ATP + L-Aspartate + Citrulline => 2 H+ + AMP + PPi + L-Argininosuccinate in the cytosol. L-Citrulline:L-aspartate ligase (AMP-forming) (EC 6.3.4.5), encoded by scaffold00015_48011_46851.
- L-Argininosuccinate <=> Fumarate + L-Arginine in the cytosol. 2-(Nomega-L-arginino)succinate arginine-lyase (fumarate-forming) (EC 4.3.2.1), encoded by scaffold00019_10831_9461.

inosine-5'-phosphate biosynthesis I
- H2O + IMP <=> FAICAR in the cytosol. IMP 1,2-hydrolase (decyclizing) (EC 2.1.2.3), encoded by scaffold00004_273873_272701.
- ATP + H2CO3 + AIR => H+ + ADP + Phosphate + 5'-Phosphoribosyl-4-carboxy-5-aminoimidazole in the cytosol. NCAIR synthetase and NCAIR mutase, encoded by scaffold00005_115841_115113.

inosine-5'-phosphate biosynthesis II
- H2O + IMP <=> FAICAR in the cytosol. IMP 1,2-hydrolase (decyclizing) (EC 2.1.2.3), encoded by scaffold00004_273873_272701.

IMPSYN-HIGH-HCO3
- H2O + IMP <=> FAICAR in the cytosol. IMP 1,2-hydrolase (decyclizing) (EC 2.1.2.3), encoded by scaffold00004_273873_272701.
- ATP + H2CO3 + AIR => H+ + ADP + Phosphate + 5'-Phosphoribosyl-4-carboxy-5-aminoimidazole in the cytosol. NCAIR synthetase and NCAIR mutase, encoded by scaffold00005_115841_115113.

inosine 5'-phosphate degradation
- H2O + NAD + IMP <=> H+ + NADH + XMP in the cytosol. IMP:NAD+ oxidoreductase (EC 1.1.1.205, 1.2.1.14), encoded by scaffold00001_169894_168443.
- H2O + NAD + 6-Thioinosine 5'-monophosphate <=> H+ + NADH + 6-Thioxanthine 5'-monophosphate in the cytosol. 6-thioinosine 5'-monophosphate:NAD+ oxidoreductase (EC 1.1.1.205, 1.2.1.14), encoded by scaffold00001_169894_168443.

adenosine nucleotides degradation I
- H2O + NAD + IMP <=> H+ + NADH + XMP in the cytosol. IMP:NAD+ oxidoreductase (EC 1.1.1.205, 1.2.1.14), encoded by scaffold00001_169894_168443.
- H2O + NAD + 6-Thioinosine 5'-monophosphate <=> H+ + NADH + 6-Thioxanthine 5'-monophosphate in the cytosol. 6-thioinosine 5'-monophosphate:NAD+ oxidoreductase (EC 1.1.1.205, 1.2.1.14), encoded by scaffold00001_169894_168443.

histamine biosynthesis
- H+ + L-Histidine => CO2 + Histamine in the cytosol. L-histidine carboxy-lyase (histamine-forming) (EC 4.1.1.28, 4.1.1.26, 4.1.1.27), encoded by scaffold00003_24979_26310.

L-histidine degradation I
- L-Histidine => NH3 + Urocanate in the cytosol. L-histidine ammonia-lyase (urocanate-forming) (EC 4.3.1.3), encoded by scaffold00012_23255_24709.

L-histidine degradation VI
- L-Histidine => NH3 + Urocanate in the cytosol. L-histidine ammonia-lyase (urocanate-forming) (EC 4.3.1.3), encoded by scaffold00012_23255_24709.

L-histidine degradation II
- L-Histidine => NH3 + Urocanate in the cytosol. L-histidine ammonia-lyase (urocanate-forming) (EC 4.3.1.3), encoded by scaffold00012_23255_24709.

L-histidine degradation III
- L-Histidine => NH3 + Urocanate in the cytosol. L-histidine ammonia-lyase (urocanate-forming) (EC 4.3.1.3), encoded by scaffold00012_23255_24709.
- H2O + 5-10-Methenyltetrahydrofolate <=> H+ + 10-Formyltetrahydrofolate in the cytosol. 5,10-Methenyltetrahydrofolate 5-hydrolase(decyclizing) (EC 3.5.4.9), encoded by scaffold00005_131162_132019.

pyruvate fermentation to hexanol (engineered)
- H+ + NADH + Crotonyl-CoA => NAD + Butyryl-CoA in the cytosol. Butanoyl-CoA:(acceptor) 2,3-oxidoreductase (EC 1.3.1.44), encoded by scaffold00018_5005_3764.
- H+ + NADH + (2E)-Hexenoyl-CoA => NAD + Hexanoyl-CoA in the cytosol. trans-2-hexenoyl-CoA  reductase (NAD+) (EC 1.3.1.44), encoded by scaffold00018_5005_3764.

pyruvate fermentation to butanol II (engineered)
- H+ + NADH + Crotonyl-CoA => NAD + Butyryl-CoA in the cytosol. Butanoyl-CoA:(acceptor) 2,3-oxidoreductase (EC 1.3.1.44), encoded by scaffold00018_5005_3764.
- H+ + NADH + (2E)-Hexenoyl-CoA => NAD + Hexanoyl-CoA in the cytosol. trans-2-hexenoyl-CoA  reductase (NAD+) (EC 1.3.1.44), encoded by scaffold00018_5005_3764.

L-leucine degradation IV (Stickland reaction)
- H+ + NADH + Crotonyl-CoA => NAD + Butyryl-CoA in the cytosol. Butanoyl-CoA:(acceptor) 2,3-oxidoreductase (EC 1.3.1.44), encoded by scaffold00018_5005_3764.
- H+ + NADH + (2E)-Hexenoyl-CoA => NAD + Hexanoyl-CoA in the cytosol. trans-2-hexenoyl-CoA  reductase (NAD+) (EC 1.3.1.44), encoded by scaffold00018_5005_3764.

cannabinoid biosynthesis
- ATP + CoA + Butyrate => H+ + AMP + PPi + Butyryl-CoA in the cytosol. Butanoate:CoA ligase (AMP-forming) (EC 6.2.1.3), encoded by scaffold00008_129241_127694 or scaffold00009_130019_128418 or scaffold00009_126757_125171 or scaffold00018_18813_20252.

4-oxopentanoate degradation
- ATP + CoA + Butyrate => H+ + AMP + PPi + Butyryl-CoA in the cytosol. Butanoate:CoA ligase (AMP-forming) (EC 6.2.1.3), encoded by scaffold00008_129241_127694 or scaffold00009_130019_128418 or scaffold00009_126757_125171 or scaffold00018_18813_20252.

2-methyl-branched fatty acid beta-oxidation
- ATP + CoA + Butyrate => H+ + AMP + PPi + Butyryl-CoA in the cytosol. Butanoate:CoA ligase (AMP-forming) (EC 6.2.1.3), encoded by scaffold00008_129241_127694 or scaffold00009_130019_128418 or scaffold00009_126757_125171 or scaffold00018_18813_20252.

valproate beta-oxidation
- ATP + CoA + Butyrate => H+ + AMP + PPi + Butyryl-CoA in the cytosol. Butanoate:CoA ligase (AMP-forming) (EC 6.2.1.3), encoded by scaffold00008_129241_127694 or scaffold00009_130019_128418 or scaffold00009_126757_125171 or scaffold00018_18813_20252.

phenol degradation II (anaerobic)
- ATP + CoA + 4-Hydroxybenzoate => AMP + PPi + 4-Hydroxybenzoyl-CoA in the cytosol. 4-Hydroxybenzoate:CoA ligase (AMP-forming) (EC 6.2.1.27), encoded by scaffold00008_129271_127649 or scaffold00009_126772_125138.

4-coumarate degradation (anaerobic)
- ATP + CoA + 4-Hydroxybenzoate => AMP + PPi + 4-Hydroxybenzoyl-CoA in the cytosol. 4-Hydroxybenzoate:CoA ligase (AMP-forming) (EC 6.2.1.27), encoded by scaffold00008_129271_127649 or scaffold00009_126772_125138.

L-serine biosynthesis II
- NAD + Glycerate <=> H+ + NADH + Hydroxypyruvate in the cytosol. D-Glycerate:NAD+ 2-oxidoreductase (EC 1.1.1.29), no gene assigned.

L-citrulline degradation
- Ornithine + Carbamoylphosphate <=> H+ + Phosphate + Citrulline in the cytosol. Carbamoyl-phosphate:L-ornithine carbamoyltransferase (EC 2.1.3.3), encoded by scaffold00001_279726_278776.

L-ornithine degradation II (Stickland reaction)
- Ornithine + Carbamoylphosphate <=> H+ + Phosphate + Citrulline in the cytosol. Carbamoyl-phosphate:L-ornithine carbamoyltransferase (EC 2.1.3.3), encoded by scaffold00001_279726_278776.